A KEGG organism pathway
Organism: Helicobacter pylori SouthAfrica20 (Prokaryotes > Bacteria > Campylobacterota > Helicobacter)
The steps and any description are KEGG's general ones. This genome's genes are matched to them by orthology.

[Reaction sequence 1]
1) UDP => dUDP. dUDP + Thioredoxin disulfide + H2O <=> Thioredoxin + UDP (R02018, EC 1.17.4.1). Catalysed by ribonucleoside-diphosphate reductase alpha chain: HPSA20_0709; ribonucleoside-diphosphate reductase beta chain: HPSA20_1158.
2) dUDP <=> dUTP. ATP + dUDP <=> ADP + dUTP (R02331, EC 2.7.4.6). Catalysed by nucleoside-diphosphate kinase: HPSA20_0218.
3) dUTP => dUMP. dUTP + H2O <=> dUMP + Diphosphate (R02100, EC 3.6.1.23). Catalysed by dUTP diphosphatase: dut (HPSA20_0914).
4) dUMP => dTMP. 5,10-Methylenetetrahydrofolate + dUMP + NADPH + H+ <=> Tetrahydrofolate + dTMP + NADP+ (R06613, EC 2.1.1.148). Catalysed by thymidylate synthase (FAD): thyX (HPSA20_1605).
5) dTMP => dTDP. ATP + dTMP <=> ADP + dTDP (R02094, EC 2.7.4.9). Catalysed by dTMP kinase: tmk (HPSA20_1538).
6) dTDP <=> dTTP. ATP + dTDP <=> ADP + dTTP (R02093, EC 2.7.4.6). Catalysed by nucleoside-diphosphate kinase: HPSA20_0218.

[Reaction sequence 2]
1) UMP <=> UDP. ATP + UMP <=> ADP + UDP (R00158, EC 2.7.4.22). Catalysed by uridylate kinase: HPSA20_0822.
2) UDP <=> UTP. ATP + UDP <=> ADP + UTP (R00156, EC 2.7.4.6). Catalysed by nucleoside-diphosphate kinase: HPSA20_0218.
3) UTP => CTP. ATP + UTP + Ammonia <=> ADP + Orthophosphate + CTP (R00571, EC 6.3.4.2). Catalysed by CTP synthase: pyrG (HPSA20_0378). Alternatively: ATP + UTP + L-Glutamine + H2O <=> ADP + Orthophosphate + CTP + L-Glutamate (R00573, EC 6.3.4.2). Catalysed by CTP synthase: pyrG.
4) CTP <=> CDP. ATP + CDP <=> ADP + CTP (R00570, EC 2.7.4.6). Catalysed by nucleoside-diphosphate kinase: HPSA20_0218.

[Reaction sequence 3]
1) ADP => dADP. dADP + Thioredoxin disulfide + H2O <=> Thioredoxin + ADP (R02017, EC 1.17.4.1). Catalysed by ribonucleoside-diphosphate reductase alpha chain: HPSA20_0709; ribonucleoside-diphosphate reductase beta chain: HPSA20_1158.
2) dADP => dATP. ATP + dADP <=> ADP + dATP (R01137, EC 2.7.4.6). Catalysed by nucleoside-diphosphate kinase: HPSA20_0218.
3) New starting compound: GDP => dGDP. dGDP + Thioredoxin disulfide + H2O <=> GDP + Thioredoxin (R02019, EC 1.17.4.1). Catalysed by ribonucleoside-diphosphate reductase alpha chain: HPSA20_0709; ribonucleoside-diphosphate reductase beta chain: HPSA20_1158.
4) dGDP => dGTP. ATP + dGDP <=> ADP + dGTP (R01857, EC 2.7.4.6). Catalysed by nucleoside-diphosphate kinase: HPSA20_0218.
5) New starting compound: CDP => dCDP. dCDP + Thioredoxin disulfide + H2O <=> Thioredoxin + CDP (R02024, EC 1.17.4.1). Catalysed by ribonucleoside-diphosphate reductase alpha chain: HPSA20_0709; ribonucleoside-diphosphate reductase beta chain: HPSA20_1158.
6) dCDP <=> dCTP. ATP + dCDP <=> ADP + dCTP (R02326, EC 2.7.4.6). Catalysed by nucleoside-diphosphate kinase: HPSA20_0218.
7) New starting compound: UDP => dUDP. Reaction R02018 (HPSA20_0709, HPSA20_1158), as in step 1 of reaction sequence 1.
8) dUDP <=> dUTP. Reaction R02331 (HPSA20_0218), as in step 2 of reaction sequence 1.

[Reaction sequence 4]
1) L-Glutamine => Carbamoyl phosphate. 2 ATP + L-Glutamine + HCO3- + H2O <=> 2 ADP + Orthophosphate + L-Glutamate + Carbamoyl phosphate (R00575, EC 6.3.5.5). Catalysed by carbamoyl-phosphate synthase large subunit: carB (HPSA20_0974).
2) Carbamoyl phosphate => N-Carbamoyl-L-aspartate. Carbamoyl phosphate + L-Aspartate <=> Orthophosphate + N-Carbamoyl-L-aspartate (R01397, EC 2.1.3.2). Catalysed by aspartate carbamoyltransferase catalytic subunit: pyrB (HPSA20_0401).
3) N-Carbamoyl-L-aspartate <=> (S)-Dihydroorotate. (S)-Dihydroorotate + H2O <=> N-Carbamoyl-L-aspartate (R01993, EC 3.5.2.3). Catalysed by dihydroorotase: HPSA20_0297, pyrC (HPSA20_0596).
4) (S)-Dihydroorotate <=> Orotate. (S)-Dihydroorotate + Quinone <=> Orotate + Hydroquinone (R01868, EC 1.3.5.2). Catalysed by dihydroorotate dehydrogenase: pyrD (HPSA20_0484).
5) Orotate + 5-Phospho-alpha-D-ribose 1-diphosphate <=> Orotidine 5'-phosphate. Orotidine 5'-phosphate + Diphosphate <=> Orotate + 5-Phospho-alpha-D-ribose 1-diphosphate (R01870, EC 2.4.2.10). Catalysed by orotate phosphoribosyltransferase: pyrE (HPSA20_1360).
6) Orotidine 5'-phosphate => UMP. Orotidine 5'-phosphate <=> UMP + CO2 (R00965, EC 4.1.1.23). Catalysed by orotidine-5'-phosphate decarboxylase: pyrF (HPSA20_0007).

[Further reactions]
  3-Oxopropanoate => 3-Hydroxypropanoate. 3-Hydroxypropanoate + NADP+ <=> 3-Oxopropanoate + NADPH + H+ (R09289, EC 1.1.1.-). Catalysed by 3-hydroxy acid dehydrogenase / malonic semialdehyde reductase: HPSA20_1169.
  UMP => Uridine. UMP + H2O <=> Uridine + Orthophosphate (R00963, EC 3.1.3.5). Catalysed by 5'/3'-nucleotidase: surE (HPSA20_0986).
  dUMP => dUDP. ATP + dUMP <=> ADP + dUDP (R02098, EC 2.7.4.9). Catalysed by dTMP kinase: tmk.
  dUMP => Deoxyuridine. dUMP + H2O <=> Deoxyuridine + Orthophosphate (R02102, EC 3.1.3.5). Catalysed by 5'/3'-nucleotidase: surE.
  dTMP => Thymidine. dTMP + H2O <=> Thymidine + Orthophosphate (R01569, EC 3.1.3.5). Catalysed by 5'/3'-nucleotidase: surE.
  dTTP => dTMP. dTTP + H2O <=> dTMP + Diphosphate (R11323, EC 3.6.1.-). Catalysed by nucleoside triphosphate pyrophosphatase: maf (HPSA20_1338).
  UTP => UMP. UTP + H2O <=> UMP + Diphosphate (R00662, EC 3.6.1.-). Catalysed by nucleoside triphosphate pyrophosphatase: maf.
  CTP => CMP. CTP + H2O <=> CMP + Diphosphate (R00515, EC 3.6.1.-). Catalysed by nucleoside triphosphate pyrophosphatase: maf.
  CMP => Cytidine. CMP + H2O <=> Cytidine + Orthophosphate (R00511, EC 3.1.3.5). Catalysed by 5'/3'-nucleotidase: surE.
  dCMP => Deoxycytidine. dCMP + H2O <=> Deoxycytidine + Orthophosphate (R01664, EC 3.1.3.5). Catalysed by 5'/3'-nucleotidase: surE.
  2'-Deoxy-5-hydroxymethylcytidine-5'-diphosphate => 2'-Deoxy-5-hydroxymethylcytidine-5'-triphosphate. 2'-Deoxy-5-hydroxymethylcytidine-5'-diphosphate + ATP <=> 2'-Deoxy-5-hydroxymethylcytidine-5'-triphosphate + ADP (R00139, EC 2.7.4.6). Catalysed by nucleoside-diphosphate kinase: HPSA20_0218.
  dCTP => dUTP. dCTP + H2O <=> dUTP + Ammonia (R02325, EC 3.5.4.13). Catalysed by dCTP deaminase: dcd (HPSA20_1150).
  2',3'-Cyclic UMP => 3'-UMP. 2',3'-Cyclic UMP + H2O <=> 3'-UMP (R03538, EC 3.1.4.16). Catalysed by 2',3'-cyclic-nucleotide 2'-phosphodiesterase / 3'-nucleotidase: HPSA20_0393.
  3'-UMP => Uridine. 3'-UMP + H2O <=> Uridine + Orthophosphate (R01877, EC 3.1.3.6). Catalysed by 2',3'-cyclic-nucleotide 2'-phosphodiesterase / 3'-nucleotidase: HPSA20_0393; 5'/3'-nucleotidase: surE.
  2',3'-Cyclic CMP => 3'-CMP. 2',3'-Cyclic CMP + H2O <=> 3'-CMP (R03929, EC 3.1.4.16). Catalysed by 2',3'-cyclic-nucleotide 2'-phosphodiesterase / 3'-nucleotidase: HPSA20_0393.
  3'-CMP => Cytidine. 3'-CMP + H2O <=> Cytidine + Orthophosphate (R02370, EC 3.1.3.6). Catalysed by 2',3'-cyclic-nucleotide 2'-phosphodiesterase / 3'-nucleotidase: HPSA20_0393; 5'/3'-nucleotidase: surE.

This pathway is Pyrimidine metabolism - Helicobacter pylori SouthAfrica20.
KEGG pathway hpys00240
Class: Metabolism > Nucleotide metabolism

[Modules complete in this genome]
  Pyrimidine ribonucleotide biosynthesis, UMP => UDP/UTP,CDP/CTP (M00052)
  Deoxyribonucleotide biosynthesis, ADP/GDP/CDP/UDP => dATP/dGTP/dCTP/dUTP (M00053)
  Pyrimidine deoxyribonucleotide biosynthesis, UDP => dTTP (M00938)
